Path2Models BMID000000142623: Reactions with no subsystem
Organism: Staphylococcus aureus subsp. aureus T0131
20 reactions and 37 genes.

1. succinate:acceptor oxidoreductase (MNXR56677_i), EC 1.3.99.1
   AH2 + fumarate(2-) ⇌ succinate(2-) + an oxidized electron acceptor  (intracellular)
   Genes: SAT0131_01189 or SAT0131_01191 or SAT0131_01192
   KEGG R00412

2. O3-acetyl-L-serine:thiosulfate 2-amino-2-carboxyethyltransferase (reducing, L-cysteine-forming) (MNXR15807_i), EC 2.5.1.47, 2.5.1.49, 4.2.99.8
   H(+) + thioredoxin + trioxidosulfanidosulfate(1-) + O-acetyl-L-serine zwitterion ⇌ thioredoxin disulfide + acetate + L-cysteine zwitterion + HSO(3)(-)  (intracellular)
   Genes: SAT0131_00102 or SAT0131_00499 or SAT0131_00560
   KEGG R04859

3. citrate oxaloacetate-lyase (forming acetate from the pro-S carboxymethyl group of citrate) (MNXR1171_i), EC 4.1.3.6
   citrate ⇌ acetate + oxaloacetate  (intracellular)
   Genes: SAT0131_01797
   KEGG R00362

4. methanol:hydrogen-peroxide oxidoreductase (MNXR4427_i), EC 1.11.1.21, 1.11.1.6, 1.11.1.7
   2 H2O + formaldehyde ⇌ methanol + hydrogen peroxide  (intracellular)
   Genes: SAT0131_01405
   KEGG R00602

5. Cystathionine L-homocysteine-lyase (deaminating) (MNXR14767_i), EC 4.4.1.8
   H2O + cystathionine ⇌ homocysteine zwitterion + NH4(+) + pyruvate  (intracellular)
   Genes: SAT0131_00365
   KEGG R01285

6. 2-Acetolactate pyruvate-lyase (carboxylating) (MNXR56370_i), EC 2.2.1.6
   pyruvate + 2-Hydroxyethyl-ThPP ⇌ H(+) + 2-acetyllactate + Thiamine diphosphate  (intracellular)
   Genes: SAT0131_02207 or SAT0131_02208 or SAT0131_02383
   KEGG R03050, R04672

7. pyruvate:NAD+ 2-oxidoreductase (CoA-acetylating) (MNXR4132_i), EC 1.2.1.-, 1.2.1.51, 1.2.4.1, 1.8.1.4, 2.3.1.12
   CoA + pyruvate + NAD(+) ⇌ NADH(2-) + CO(2) + acetyl-CoA(4-)  (intracellular)
   Genes: SAT0131_00212 or SAT0131_01130 or SAT0131_01131 or SAT0131_01132 or SAT0131_01134 or SAT0131_01612
   KEGG R00209

8. Acetyl-CoA:carbon-dioxide ligase (ADP-forming) (MNXR48676_i), EC 6.4.1.2
   acetyl-CoA(4-) + Carboxybiotin-carboxyl-carrier protein ⇌ malonyl-CoA(5-) + Holo-[carboxylase]  (intracellular)
   Genes: SAT0131_01620 or SAT0131_01621 or SAT0131_01702 or SAT0131_01703 or SAT0131_01803 or SAT0131_01804
   KEGG R04386

9. biotin-carboxyl-carrier-protein:carbon-dioxide ligase (ADP-forming) (MNXR48675_i), EC 6.3.4.14
   ATP + bicarbonate + Holo-[carboxylase] ⇌ Carboxybiotin-carboxyl-carrier protein + ADP + phosphate  (intracellular)
   Genes: SAT0131_01620 or SAT0131_01702 or SAT0131_01621 or SAT0131_01703 or SAT0131_01803 or SAT0131_01804
   KEGG R04385

10. 3-methyl-2-oxobutanoate:[dihydrolipoyllysine-residue (2-methylpropanoyl)transferase] lipoyllysine 2-oxidoreductase (decarboxylating, acceptor-2-methylpropanoylating) (MNXR48459_i), EC 1.2.4.4
   H(+) + 3-methyl-2-oxobutanoate + Enzyme N6-(lipoyl)lysine ⇌ CO(2) + [Dihydrolipoyllysine-residue (2-methylpropanoyl)transferase] S-(2-methylpropanoyl)dihydrolipoyllysine  (intracellular)
   Genes: SAT0131_01610 or SAT0131_01611
   KEGG R01701

11. (S)-3-Methyl-2-oxopentanoate:[dihydrolipoyllysine-residue (2-methylpropanoyl)transferase] lipoyllysine 2-oxidoreductase (decarboxylating, acceptor-2-methylpropanoylating) (MNXR48658_i), EC 1.2.4.4
   H(+) + (S)-3-methyl-2-oxovalerate + Enzyme N6-(lipoyl)lysine ⇌ CO(2) + [Dihydrolipoyllysine-residue (2-methylpropanoyl)transferase] S-(2-methylbutanoyl)dihydrolipoyllysine  (intracellular)
   Genes: SAT0131_01610 or SAT0131_01611
   KEGG R04225

12. 4-methyl-2-oxopentanoate:[dihydrolipoyllysine-residue (2-methylpropanoyl)transferase] lipoyllysine 2-oxidoreductase (decarboxylating, acceptor-2-methylpropanoylating) (MNXR48460_i), EC 1.2.4.4
   H(+) + 4-methyl-2-oxopentanoate + Enzyme N6-(lipoyl)lysine ⇌ CO(2) + [Dihydrolipoyllysine-residue (2-methylpropanoyl)transferase] S-(3-methylbutanoyl)dihydrolipoyllysine  (intracellular)
   Genes: SAT0131_01610 or SAT0131_01611
   KEGG R01702

13. 2-Oxoglutarate dehydrogenase complex (MNXR595_i), EC 1.2.1.52, 1.2.4.2, 1.8.1.4, 2.3.1.61
   CoA + 2-oxoglutarate + NAD(+) ⇌ NADH(2-) + CO(2) + succinyl-CoA(5-)  (intracellular)
   Genes: SAT0131_01134 or SAT0131_01345 or SAT0131_01346 or SAT0131_01490 or SAT0131_01491 or SAT0131_01612
   KEGG R08549

14. 2-oxoglutarate:[dihydrolipoyllysine-residue succinyltransferase]-lipoyllysine 2-oxidoreductase (decarboxylating, acceptor-succinylating) (MNXR48458_i), EC 1.2.4.2
   2 H(+) + 2-oxoglutarate + Enzyme N6-(lipoyl)lysine ⇌ CO(2) + [Dihydrolipoyllysine-residue succinyltransferase] S-succinyldihydrolipoyllysine  (intracellular)
   Genes: SAT0131_01134 or SAT0131_01345 or SAT0131_01346 or SAT0131_01490 or SAT0131_01491 or SAT0131_01612
   KEGG R01700

15. R09094 (MNXR55423_i)
   H(+) + formate ⇌ CO(2) + H2  (intracellular)
   Genes: SAT0131_00168 or SAT0131_02488
   KEGG R09094

16. RXN-13158.c (MNXR5662_i), EC 1.1.1.85
   NAD(+) + (2R,3S)-3-isopropylmalate(2-) ⇌ NADH(2-) + CO(2) + 4-methyl-2-oxopentanoate  (intracellular)
   Genes: SAT0131_02211
   KEGG R10052

17. L-Histidinol:NAD+ oxidoreductase (MNXR2968_i), EC 1.1.1.23
   3 H(+) + 2 NADH(2-) + L-histidine zwitterion ⇌ L-histidinol(1+) + H2O + 2 NAD(+)  (intracellular)
   Genes: SAT0131_02957
   KEGG R01158

18. citrate hydroxymutase (MNXR30608_i), EC 4.2.1.3
   isocitrate(3-) ⇌ citrate  (intracellular)
   Genes: SAT0131_01421
   KEGG R01324

19. 3-isopropylmalate dehydratase (MNXR6217_i), EC 4.2.1.33
   (2S)-2-isopropylmalate(2-) ⇌ (2R,3S)-3-isopropylmalate(2-)  (intracellular)
   Genes: SAT0131_02212 or SAT0131_02213
   KEGG R10170

20. BIOMASS_REACTION
   glycine + L-tyrosine zwitterion + L-aspartate(1-) + L-lysinium(1+) + L-threonine zwitterion + L-isoleucine zwitterion + L-leucine zwitterion + L-valine zwitterion + L-argininium(1+) + L-asparagine zwitterion + glutamate(1-) + L-glutamine zwitterion + L-proline + L-histidine zwitterion + L-alanine zwitterion + L-serine + L-cysteine zwitterion + L-methionine zwitterion + L-phenylalanine + L-tryptophan zwitterion + AMP + GMP(3-) + CMP + UMP(2-) + dAMP + dGMP(2-) + dCMP(2-) + dTMP + glycogen + ATP → ADP + phosphate + biomass  (biomass)